# Cardiolipin Biosynthesis CL(8:0/21:0/21:0/22:0) (SMP0252844)

Organism: Homo sapiens
Category: Metabolite Pathway / Metabolic

## Description
Cardiolipin (CL) is an important component of the inner mitochondrial membrane where it constitutes about 20% of the total lipid composition. It is essential for the optimal function of numerous enzymes that are involved in mitochondrial energy metabolism (Wikipedia). Cardiolipin biosynthesis occurs mainly in the mitochondria, but there also exists an alternative synthesis route for CDP-diacylglycerol that takes place in the endoplasmic reticulum. This second route may supplement this pathway. All membrane-localized enzymes are coloured dark green in the image. First, dihydroxyacetone phosphate (or glycerone phosphate) from glycolysis is used by the cytosolic enzyme glycerol-3-phosphate dehydrogenase [NAD(+)] to synthesize sn-glycerol 3-phosphate. Second, the mitochondrial outer membrane enzyme glycerol-3-phosphate acyltransferase esterifies an acyl-group to the sn-1 position of sn-glycerol 3-phosphate to form 1-acyl-sn-glycerol 3-phosphate (lysophosphatidic acid or LPA). Third, the enzyme 1-acyl-sn-glycerol-3-phosphate acyltransferase converts LPA into phosphatidic acid (PA or 1,2-diacyl-sn-glycerol 3-phosphate) by esterifying an acyl-group to the sn-2 position of the glycerol backbone. PA is then transferred to the inner mitochondrial membrane to continue cardiolipin synthesis. Fourth, magnesium-dependent phosphatidate cytidylyltransferase catalyzes the conversion of PA into CDP-diacylglycerol. Fifth, CDP-diacylglycerol--glycerol-3-phosphate 3-phosphatidyltransferase synthesizes phosphatidylglycerophosphate (PGP). Sixth, phosphatidylglycerophosphatase and protein-tyrosine phosphatase dephosphorylates PGP to form phosphatidylglycerol (PG). Last, cardiolipin synthase catalyzes the synthesis of cardiolipin by transferring a phosphatidyl group from a second CDP-diacylglycerol to PG. It requires a divalent metal cation cofactor.

## References
PMID 16678169, PMID 21173190, PMID 22409430, PMID 18238778, PMID 16460752, PMID 24549054, PMID 7772607, PMID 14702039, PMID 17974005